seed:Purine Utilization in Pseudomonas putida KT2440
Subsystem of Pseudomonas putida KT2440 (brsynth/rptools), a genome-scale metabolic model of Pseudomonas putida KT2440. It holds 3 reactions and 3 genes.

reaction | equation | compartment | EC | gene rule | PMID
R77447400 | H(+) + H2O + guanine -> NH4(+) + xanthine | cytoplasm | 3.5.4.3 | Q88F18_PSEPK | -
RC632F7CC | xanthine + H2O + NAD(+) -> H(+) + NADH + urate | cytoplasm | 1.17.1.4 | Q88F20_PSEPK and Q88F21_PSEPK | -
R9716CFA1 | H2O + hypoxanthine + NAD(+) -> H(+) + NADH + xanthine | cytoplasm | 1.17.1.4 | Q88F20_PSEPK and Q88F21_PSEPK | -